A KEGG organism pathway
Organism: Lysinibacillus sp. BS3 (Prokaryotes > Bacteria > Bacilli > Lysinibacillus)
Genes are placed on KEGG's reference pathway by orthology. The organism may not use every step.
Only part of this genome's gene assignments is listed here.

Genes:
  secG (AAJG31_17950): preprotein translocase subunit SecG [K03075]

Name of this pathway: Bacterial secretion system - Lysinibacillus sp. BS3
KEGG pathway lyi03070
Class: Environmental Information Processing > Membrane transport
